De Novo Triacylglycerol Biosynthesis TG(14:1(9Z)/18:3(9Z,12Z,15Z)/22:4(7Z,10Z,13Z,16Z)) (SMP0073316, PW074332)

Organism: Bos taurus
Category: Metabolic
Propagated by homology from PW021947

Summary
A triglyceride (TG, triacylglycerol, TAG, or triacylglyceride) is an ester derived from glycerol and three fatty acids. Triglycerides are the main constituents of body fat in humans and other animals, as well as vegetable fat. They are also present in the blood to enable the bidirectional transference of adipose fat and blood glucose from the liver, and are a major component of human skin oils (Wikipedia). De novo biosynthesis of triglycerides is also known as the phosphatidic acid pathway, and it is mainly associated with the liver and adipose tissue. All membrane-localized enzymes are coloured dark green in the image. First, dihydroxyacetone phosphate (or glycerone phosphate) from glycolysis is used by the cytosolic enzyme glycerol-3-phosphate dehydrogenase [NAD(+)] to synthesize sn-glycerol 3-phosphate. Second, the mitochondrial outer membrane enzyme glycerol-3-phosphate acyltransferase esterifies an acyl-group to the sn-1 position of sn-glycerol 3-phosphate to form 1-acyl-sn-glycerol 3-phosphate (lysophosphatidic acid or LPA). The next three steps are localized to the endoplasmic reticulum membrane. The enzyme 1-acyl-sn-glycerol-3-phosphate acyltransferase converts LPA into phosphatidic acid (1,2-diacyl-sn-glycerol 3-phosphate) by esterifying an acyl-group to the sn-2 position of the glycerol backbone. Next, magnesium-dependent phosphatidate phosphatase catalyzes the conversion of phosphatidic acid into diacylglycerol. Last, the enzyme diacylglycerol O-acyltransferase synthesizes triacylglycerol from diacylglycerol and a fatty acyl-CoA.

Reactions and transport
1. NADH + Dihydroxyacetone phosphate + Hydrogen Ion => NAD + Glycerol 3-phosphate; enzyme: Glycerol-3-phosphate dehydrogenase [NAD(+)], cytoplasmic (GPD1)
2. Myristoleoyl-CoA + Glycerol 3-phosphate => Coenzyme A + LPA(14:1(9Z)/0:0); enzyme: Dihydroxyacetone phosphate acyltransferase (GNPAT)
3. Transport: LPA(14:1(9Z)/0:0) [Mitochondrial Outer Membrane] => LPA(14:1(9Z)/0:0) [Endoplasmic Reticulum Membrane]
4. alpha-Linolenoyl-CoA + LPA(14:1(9Z)/0:0) => Coenzyme A + PA(14:1(9Z)/18:3(9Z,12Z,15Z)); enzyme: 1-acyl-sn-glycerol-3-phosphate acyltransferase alpha (AGPAT1)
5. Water + PA(14:1(9Z)/18:3(9Z,12Z,15Z)) => DG(14:1(9Z)/18:3(9Z,12Z,15Z)/0:0) + Phosphate; enzyme: Lipin 1 (LPIN1)
6. DG(14:1(9Z)/18:3(9Z,12Z,15Z)/0:0) + Adrenoyl-CoA => Coenzyme A + TG(14:1(9Z)/18:3(9Z,12Z,15Z)/22:4(7Z,10Z,13Z,16Z)); enzyme: Diacylglycerol O-acyltransferase 1 (DGAT1)

Linked pathways
Glycolysis via Dihydroxyacetone phosphate

Proteins
Glycerol-3-phosphate dehydrogenase [NAD(+)], cytoplasmic (GPD1, Q5EA88); Dihydroxyacetone phosphate acyltransferase (GNPAT, A4IF87); Lipin 1 (LPIN1, E1BPE8); Diacylglycerol O-acyltransferase 1 (DGAT1, Q8MK44); 1-acyl-sn-glycerol-3-phosphate acyltransferase alpha (AGPAT1, Q95JH2)

Metabolites
Adrenoyl-CoA; Coenzyme A; DG(14:1(9Z)/18:3(9Z,12Z,15Z)/0:0); Dihydroxyacetone phosphate; Glycerol 3-phosphate; Hydrogen Ion; LPA(14:1(9Z)/0:0); Myristoleoyl-CoA; NAD; NADH; PA(14:1(9Z)/18:3(9Z,12Z,15Z)); Phosphate; TG(14:1(9Z)/18:3(9Z,12Z,15Z)/22:4(7Z,10Z,13Z,16Z)); Water; alpha-Linolenoyl-CoA

References
PMID 8944226